A KEGG organism pathway
Organism: Mixta theicola (Prokaryotes > Bacteria > Enterobacteria > Mixta)
Projected from a reference pathway through KEGG orthologs, so not all of it need apply to this organism.

[Reaction sequence 1]
1. beta-D-Glucose 6-phosphate => D-Glucono-1,5-lactone 6-phosphate. beta-D-Glucose 6-phosphate + NADP+ <=> D-Glucono-1,5-lactone 6-phosphate + NADPH + H+ (R02736, EC 1.1.1.363, 1.1.1.49). Catalysed by glucose-6-phosphate 1-dehydrogenase: zwf (C7M52_01194). Alternatively: beta-D-Glucose 6-phosphate + NAD+ <=> D-Glucono-1,5-lactone 6-phosphate + NADH + H+ (R10907, EC 1.1.1.363). Catalysed by glucose-6-phosphate 1-dehydrogenase: zwf.
2. D-Glucono-1,5-lactone 6-phosphate => 6-Phospho-D-gluconate. D-Glucono-1,5-lactone 6-phosphate + H2O <=> 6-Phospho-D-gluconate (R02035, EC 3.1.1.31). Catalysed by 6-phosphogluconolactonase: pgl_1 (C7M52_02137), pgl_2 (C7M52_04084).
3. 6-Phospho-D-gluconate => D-Ribulose 5-phosphate. 6-Phospho-D-gluconate + NADP+ <=> D-Ribulose 5-phosphate + CO2 + NADPH + H+ (R01528, EC 1.1.1.44). Catalysed by 6-phosphogluconate dehydrogenase: gnd (C7M52_00939). Alternatively: 6-Phospho-D-gluconate + NAD+ <=> D-Ribulose 5-phosphate + CO2 + NADH + H+ (R10221, EC 1.1.1.343). Catalysed by 6-phosphogluconate dehydrogenase: gnd.
4. D-Ribulose 5-phosphate <=> D-Xylulose 5-phosphate (R01529, EC 5.1.3.1). Catalysed by ribulose-phosphate 3-epimerase: rpe (C7M52_03165).
5. From the product of step 3: D-Ribulose 5-phosphate <=> D-Ribose 5-phosphate. D-Ribose 5-phosphate <=> D-Ribulose 5-phosphate (R01056, EC 5.3.1.6). Catalysed by ribose 5-phosphate isomerase A: rpiA (C7M52_00228); ribose 5-phosphate isomerase B: rpiB (C7M52_01828).
6. D-Ribose 5-phosphate + D-Xylulose 5-phosphate <=> Sedoheptulose 7-phosphate + D-Glyceraldehyde 3-phosphate. Sedoheptulose 7-phosphate + D-Glyceraldehyde 3-phosphate <=> D-Ribose 5-phosphate + D-Xylulose 5-phosphate (R01641, EC 2.2.1.1). Catalysed by transketolase: tktA (C7M52_00219), tktB (C7M52_00575), tkt_1 (C7M52_00732), dxs_1 (C7M52_00733), dxs_2 (C7M52_00783), tkt_2 (C7M52_00784), fas2 (C7M52_00891), dxs_3 (C7M52_00892).
7. Sedoheptulose 7-phosphate + D-Glyceraldehyde 3-phosphate <=> D-Erythrose 4-phosphate + D-Fructose 6-phosphate (R08575, EC 2.2.1.2). Catalysed by transaldolase: tal (C7M52_00576), talB_1 (C7M52_01827), talB_2 (C7M52_02747).
8. D-Erythrose 4-phosphate + D-Xylulose 5-phosphate <=> D-Fructose 6-phosphate + D-Glyceraldehyde 3-phosphate. D-Fructose 6-phosphate + D-Glyceraldehyde 3-phosphate <=> D-Erythrose 4-phosphate + D-Xylulose 5-phosphate (R01067, EC 2.2.1.1). Catalysed by transketolase: tktA, tktB, tkt_1, dxs_1, dxs_2, tkt_2, fas2, dxs_3.
9. D-Fructose 6-phosphate <=> alpha-D-Glucose 6-phosphate. alpha-D-Glucose 6-phosphate <=> D-Fructose 6-phosphate (R13199, EC 5.3.1.9). Catalysed by glucose-6-phosphate isomerase: pgi (C7M52_03892).
10. alpha-D-Glucose 6-phosphate <=> beta-D-Glucose 6-phosphate (R02739, EC 5.3.1.9). Catalysed by glucose-6-phosphate isomerase: pgi.

[Reaction sequence 2]
1. alpha-D-Glucose => alpha-D-Glucose 6-phosphate. ATP + alpha-D-Glucose <=> ADP + alpha-D-Glucose 6-phosphate (R01786, EC 2.7.1.2). Catalysed by glucokinase: glk (C7M52_00621).
2. alpha-D-Glucose 6-phosphate <=> D-Fructose 6-phosphate. Reaction R13199 (pgi), as in step 9 of reaction sequence 1.
3. D-Fructose 6-phosphate => D-Fructose 1,6-bisphosphate. ATP + D-Fructose 6-phosphate <=> ADP + D-Fructose 1,6-bisphosphate (R00756, EC 2.7.1.11). Catalysed by 6-phosphofructokinase 1: pfkA (C7M52_03714).
4. D-Fructose 1,6-bisphosphate <=> Glycerone phosphate + D-Glyceraldehyde 3-phosphate (R01068, EC 4.1.2.13). Catalysed by fructose-bisphosphate aldolase, class II: fbaA (C7M52_00223); fructose-bisphosphate aldolase, class I: lsrF (C7M52_03437).
5. Glycerone phosphate <=> D-Glyceraldehyde 3-phosphate. D-Glyceraldehyde 3-phosphate <=> Glycerone phosphate (R01015, EC 5.3.1.1). Catalysed by triosephosphate isomerase (TIM): tpiA (C7M52_03717).
6. D-Glyceraldehyde 3-phosphate <=> 3-Phospho-D-glyceroyl phosphate. D-Glyceraldehyde 3-phosphate + Orthophosphate + NAD+ <=> 3-Phospho-D-glyceroyl phosphate + NADH + H+ (R01061, EC 1.2.1.12). Catalysed by glyceraldehyde 3-phosphate dehydrogenase (phosphorylating): gapA (C7M52_01266).
7. 3-Phospho-D-glyceroyl phosphate <=> 3-Phospho-D-glycerate. ATP + 3-Phospho-D-glycerate <=> ADP + 3-Phospho-D-glyceroyl phosphate (R01512, EC 2.7.2.3). Catalysed by phosphoglycerate kinase: pgk (C7M52_00222).
8. 3-Phospho-D-glycerate <=> 2-Phospho-D-glycerate. 2-Phospho-D-glycerate <=> 3-Phospho-D-glycerate (R01518, EC 5.4.2.11). Catalysed by 2,3-bisphosphoglycerate-dependent phosphoglycerate mutase: gpmA (C7M52_02148); 2,3-bisphosphoglycerate-dependent phosphoglycerate mutase: pspB_2 (C7M52_02756).
9. 2-Phospho-D-glycerate <=> Phosphoenolpyruvate. 2-Phospho-D-glycerate <=> Phosphoenolpyruvate + H2O (R00658, EC 4.2.1.11). Catalysed by enolase 1/2/3: eno (C7M52_00315).
10. Phosphoenolpyruvate => Pyruvate. ATP + Pyruvate <=> ADP + Phosphoenolpyruvate (R00200, EC 2.7.1.40). Catalysed by pyruvate kinase: pykA (C7M52_01192), pykF (C7M52_01585).

[Reaction sequence 3]
1. Acetyl-CoA + Oxaloacetate <=> Citrate. Citrate + CoA <=> Acetyl-CoA + H2O + Oxaloacetate (R00351, EC 2.3.3.1). Catalysed by citrate synthase: gltA (C7M52_02181).
2. Citrate => Isocitrate. Citrate <=> cis-Aconitate + H2O (R01325, EC 4.2.1.3). Catalysed by aconitate hydratase: acnA (C7M52_01328); aconitate hydratase 2 / 2-methylisocitrate dehydratase: acnB_1 (C7M52_02643), acnB_2 (C7M52_02903). Then: Isocitrate <=> cis-Aconitate + H2O (R01900, EC 4.2.1.3). Catalysed by aconitate hydratase: acnA; aconitate hydratase 2 / 2-methylisocitrate dehydratase: acnB_1, acnB_2. Alternatively: Citrate <=> Isocitrate (R01324, EC 4.2.1.3). Catalysed by aconitate hydratase: acnA; aconitate hydratase 2 / 2-methylisocitrate dehydratase: acnB_1, acnB_2.
3. Isocitrate => 2-Oxoglutarate. Isocitrate + NADP+ <=> Oxalosuccinate + NADPH + H+ (R01899, EC 1.1.1.42). Catalysed by isocitrate dehydrogenase: icd (C7M52_01812). Then: Oxalosuccinate <=> 2-Oxoglutarate + CO2 (R00268, EC 1.1.1.42). Catalysed by isocitrate dehydrogenase: icd. Alternatively: Isocitrate + NADP+ <=> 2-Oxoglutarate + CO2 + NADPH + H+ (R00267, EC 1.1.1.42). Catalysed by isocitrate dehydrogenase: icd.
4. 2-Oxoglutarate + Enzyme N6-(lipoyl)lysine => [Dihydrolipoyllysine-residue succinyltransferase] S-succinyldihydrolipoyllysine. 2-Oxoglutarate + Thiamin diphosphate <=> 3-Carboxy-1-hydroxypropyl-ThPP + CO2 (R00621, EC 1.2.4.2). Catalysed by 2-oxoglutarate dehydrogenase E1 component: sucA (C7M52_02176). Then: 3-Carboxy-1-hydroxypropyl-ThPP + Enzyme N6-(lipoyl)lysine <=> [Dihydrolipoyllysine-residue succinyltransferase] S-succinyldihydrolipoyllysine + Thiamin diphosphate (R03316, EC 1.2.4.2). Catalysed by 2-oxoglutarate dehydrogenase E1 component: sucA. Alternatively: 2-Oxoglutarate + Enzyme N6-(lipoyl)lysine <=> [Dihydrolipoyllysine-residue succinyltransferase] S-succinyldihydrolipoyllysine + CO2 (R01700, EC 1.2.4.2). Catalysed by 2-oxoglutarate dehydrogenase E1 component: sucA.
5. [Dihydrolipoyllysine-residue succinyltransferase] S-succinyldihydrolipoyllysine => Succinyl-CoA + Enzyme N6-(dihydrolipoyl)lysine. Succinyl-CoA + Enzyme N6-(dihydrolipoyl)lysine <=> CoA + [Dihydrolipoyllysine-residue succinyltransferase] S-succinyldihydrolipoyllysine (R02570, EC 2.3.1.61). Catalysed by 2-oxoglutarate dehydrogenase E2 component (dihydrolipoamide succinyltransferase): sucB (C7M52_02175).
6. Enzyme N6-(dihydrolipoyl)lysine => Enzyme N6-(lipoyl)lysine. Enzyme N6-(dihydrolipoyl)lysine + NAD+ <=> Enzyme N6-(lipoyl)lysine + NADH + H+ (R07618, EC 1.8.1.4). Catalysed by dihydrolipoyl dehydrogenase: lpdA (C7M52_02664).
7. Succinyl-CoA <=> Succinate. ATP + Succinate + CoA <=> ADP + Orthophosphate + Succinyl-CoA (R00405, EC 6.2.1.5). Catalysed by succinyl-CoA synthetase alpha subunit: sucD (C7M52_02173); succinyl-CoA synthetase beta subunit: sucC (C7M52_02174).
8. Succinate <=> Fumarate. Quinone + Succinate <=> Hydroquinone + Fumarate (R02164, EC 1.3.5.1). Catalysed by succinate dehydrogenase flavoprotein subunit: sdhA (C7M52_02178); succinate dehydrogenase iron-sulfur subunit: sdhB (C7M52_02177); succinate dehydrogenase cytochrome b subunit: sdhC (C7M52_02180); succinate dehydrogenase membrane anchor subunit: sdhD (C7M52_02179); succinate dehydrogenase flavoprotein subunit: frdA (C7M52_04016); succinate dehydrogenase iron-sulfur subunit: frdB (C7M52_04015); succinate dehydrogenase subunit C: frdC (C7M52_04014); succinate dehydrogenase subunit D: frdD (C7M52_04013).
9. Fumarate <=> (S)-Malate. (S)-Malate <=> Fumarate + H2O (R01082, EC 4.2.1.2). Catalysed by fumarate hydratase, class II: fumC (C7M52_01534).
10. (S)-Malate => Oxaloacetate. (S)-Malate + NAD+ <=> Oxaloacetate + NADH + H+ (R00342, EC 1.1.1.37). Catalysed by malate dehydrogenase: mdh_3 (C7M52_03040). Alternatively: (S)-Malate + Quinone <=> Oxaloacetate + Hydroquinone (R00361, EC 1.1.5.4). Catalysed by malate dehydrogenase (quinone): mqo_1 (C7M52_01784), mqo_2 (C7M52_03331).

[Reaction sequence 4]
1. Glycine + Lipoylprotein <=> [Protein]-S8-aminomethyldihydrolipoyllysine + CO2 (R03425, EC 1.4.4.2). Catalysed by glycine cleavage system P protein (glycine dehydrogenase): gcvP_1 (C7M52_00239), gcvP_2 (C7M52_01056).
2. [Protein]-S8-aminomethyldihydrolipoyllysine + Tetrahydrofolate <=> Dihydrolipoylprotein + 5,10-Methylenetetrahydrofolate + Ammonia (R04125, EC 2.1.2.10). Catalysed by glycine cleavage system T protein (aminomethyltransferase): gcvT_1 (C7M52_00237), gcvT_2 (C7M52_01058).
3. Dihydrolipoylprotein => Lipoylprotein. Dihydrolipoylprotein + NAD+ <=> Lipoylprotein + NADH + H+ (R03815, EC 1.8.1.4). Catalysed by dihydrolipoyl dehydrogenase: lpdA.
4. From the substrate of step 2: Glycine + Tetrahydrofolate => Ammonia + 5,10-Methylenetetrahydrofolate. Glycine + Tetrahydrofolate + NAD+ <=> 5,10-Methylenetetrahydrofolate + Ammonia + CO2 + NADH + H+ (R01221, EC 1.4.1.27). Catalysed by glycine cleavage system P protein (glycine dehydrogenase): gcvP_1, gcvP_2; dihydrolipoyl dehydrogenase: lpdA; glycine cleavage system T protein (aminomethyltransferase): gcvT_1, gcvT_2; glycine cleavage system H protein: gcvH_1 (C7M52_00238), gcvH_2 (C7M52_01057).

[Reaction sequence 5]
1. 3-Phospho-D-glycerate => 3-Phosphonooxypyruvate. 3-Phospho-D-glycerate + NAD+ <=> 3-Phosphonooxypyruvate + NADH + H+ (R01513, EC 1.1.1.95). Catalysed by D-3-phosphoglycerate dehydrogenase / 2-oxoglutarate reductase: serA (C7M52_00229), C7M52_03982.
2. 3-Phosphonooxypyruvate => O-Phospho-L-serine. O-Phospho-L-serine + 2-Oxoglutarate <=> 3-Phosphonooxypyruvate + L-Glutamate (R04173, EC 2.6.1.52). Catalysed by phosphoserine aminotransferase: serC (C7M52_02003).
3. O-Phospho-L-serine => L-Serine. O-Phospho-L-serine + H2O <=> L-Serine + Orthophosphate (R00582, EC 3.1.3.3). Catalysed by phosphoserine phosphatase: serB (C7M52_02768).

[Reaction sequence 6]
1. L-Serine => O-Acetyl-L-serine. L-Serine + Acetyl-CoA <=> O-Acetyl-L-serine + CoA (R00586, EC 2.3.1.30). Catalysed by serine O-acetyltransferase: cysE (C7M52_03669).
2. O-Acetyl-L-serine + Hydrogen sulfide => L-Cysteine. O-Acetyl-L-serine + Hydrogen sulfide <=> L-Cysteine + Acetate (R00897, EC 2.5.1.47). Catalysed by cysteine synthase: cysK (C7M52_00598), sbnA (C7M52_02326).

[Reaction sequence 7]
1. Acetyl-CoA <=> Acetyl phosphate. Acetyl-CoA + Orthophosphate <=> CoA + Acetyl phosphate (R00230, EC 2.3.1.8). Catalysed by phosphate acetyltransferase: pta (C7M52_00735); putative phosphotransacetylase: pduL (C7M52_02543).
2. Acetyl phosphate <=> Acetate. ATP + Acetate <=> ADP + Acetyl phosphate (R00315, EC 2.7.2.1). Catalysed by acetate kinase: ackA (C7M52_00736).

[Reaction sequence 8 (genes listed for only part of it)]
1. CO2 + D-Ribulose 1,5-bisphosphate => 3-Phospho-D-glycerate. Reaction R00024. No gene is listed for this step.
2. 3-Phospho-D-glycerate <=> 3-Phospho-D-glyceroyl phosphate. Reaction R01512 (pgk), as in step 7 of reaction sequence 2.
3. 3-Phospho-D-glyceroyl phosphate <=> D-Glyceraldehyde 3-phosphate. Reaction R01061 (gapA), as in step 6 of reaction sequence 2.
4. D-Glyceraldehyde 3-phosphate <=> Glycerone phosphate. Reaction R01015 (tpiA), as in step 5 of reaction sequence 2.
5. D-Glyceraldehyde 3-phosphate + Glycerone phosphate <=> D-Fructose 1,6-bisphosphate. Reaction R01068 (fbaA, lsrF), as in step 4 of reaction sequence 2.
6. D-Fructose 1,6-bisphosphate => D-Fructose 6-phosphate. D-Fructose 1,6-bisphosphate + H2O <=> D-Fructose 6-phosphate + Orthophosphate (R00762, EC 3.1.3.11). Catalysed by fructose-1,6-bisphosphatase II: glpX (C7M52_03722); fructose-1,6-bisphosphatase I: fbp (C7M52_04072).
7. D-Fructose 6-phosphate + D-Glyceraldehyde 3-phosphate <=> D-Erythrose 4-phosphate + D-Xylulose 5-phosphate. Reaction R01067 (tktA, tktB, tkt_1, dxs_1, dxs_2, tkt_2, fas2, dxs_3), as in step 8 of reaction sequence 1.
8. D-Erythrose 4-phosphate + Glycerone phosphate => Sedoheptulose 1,7-bisphosphate. Sedoheptulose 1,7-bisphosphate <=> Glycerone phosphate + D-Erythrose 4-phosphate (R01829, EC 4.1.2.13). Catalysed by fructose-bisphosphate aldolase, class II: fbaA; fructose-bisphosphate aldolase, class I: lsrF.
9. From the product of step 7: D-Erythrose 4-phosphate + D-Fructose 6-phosphate <=> Sedoheptulose 7-phosphate + D-Glyceraldehyde 3-phosphate. Reaction R08575 (tal, talB_1, talB_2), as in step 7 of reaction sequence 1.
10. From the product of step 8: Sedoheptulose 1,7-bisphosphate => Sedoheptulose 7-phosphate. Reaction R01845. No gene is listed for this step.
11. Sedoheptulose 7-phosphate + D-Glyceraldehyde 3-phosphate <=> D-Ribose 5-phosphate + D-Xylulose 5-phosphate. Reaction R01641 (tktA, tktB, tkt_1, dxs_1, dxs_2, tkt_2, fas2, dxs_3), as in step 6 of reaction sequence 1.
12. D-Ribose 5-phosphate <=> D-Ribulose 5-phosphate. Reaction R01056 (rpiA, rpiB), as in step 5 of reaction sequence 1.
13. From the product of step 11: D-Xylulose 5-phosphate <=> D-Ribulose 5-phosphate. Reaction R01529 (rpe), as in step 4 of reaction sequence 1.
14. D-Ribulose 5-phosphate => D-Ribulose 1,5-bisphosphate. ATP + D-Ribulose 5-phosphate <=> ADP + D-Ribulose 1,5-bisphosphate (R01523, EC 2.7.1.19). Catalysed by phosphoribulokinase: cfxP (C7M52_03150).

[Reaction sequence 9 (genes listed for only part of it)]
1. D-Gluconic acid => 2-Dehydro-3-deoxy-D-gluconate. Reaction R01538. No gene is listed for this step.
2. 2-Dehydro-3-deoxy-D-gluconate => 2-Dehydro-3-deoxy-6-phospho-D-gluconate. ATP + 2-Dehydro-3-deoxy-D-gluconate <=> ADP + 2-Dehydro-3-deoxy-6-phospho-D-gluconate (R01541, EC 2.7.1.45). Catalysed by 2-dehydro-3-deoxygluconokinase: kdgK_1 (C7M52_03345), kdgK_2 (C7M52_03530).
3. 2-Dehydro-3-deoxy-6-phospho-D-gluconate <=> D-Glyceraldehyde 3-phosphate + Pyruvate (R05605, EC 4.1.2.14). Catalysed by 2-dehydro-3-deoxyphosphogluconate aldolase / (4S)-4-hydroxy-2-oxoglutarate aldolase: eda (C7M52_01195).
4. D-Glyceraldehyde 3-phosphate <=> 3-Phospho-D-glyceroyl phosphate. Reaction R01061 (gapA), as in step 6 of reaction sequence 2.
5. 3-Phospho-D-glyceroyl phosphate <=> 3-Phospho-D-glycerate. Reaction R01512 (pgk), as in step 7 of reaction sequence 2.

[Reaction sequence 10 (genes listed for only part of it)]
1. Phosphoenolpyruvate => Oxaloacetate. Orthophosphate + Oxaloacetate <=> H2O + Phosphoenolpyruvate + CO2 (R00345, EC 4.1.1.31). Catalysed by phosphoenolpyruvate carboxylase: ppc (C7M52_03742).
2. Oxaloacetate <=> L-Aspartate. Reaction R00355. No gene is listed for this step.
3. L-Aspartate <=> Oxaloacetate. Reaction R00355. No gene is listed for this step.
4. Oxaloacetate => Phosphoenolpyruvate. ATP + Oxaloacetate <=> ADP + Phosphoenolpyruvate + CO2 (R00341, EC 4.1.1.49). Catalysed by phosphoenolpyruvate carboxykinase (ATP): pckA (C7M52_03181).

[Further reactions]
- Acetyl-CoA => Malonyl-CoA. ATP + Acetyl-CoA + HCO3- <=> ADP + Orthophosphate + Malonyl-CoA (R00742, EC 6.4.1.2). Catalysed by acetyl-CoA carboxylase, biotin carboxylase subunit: accC (C7M52_03064); acetyl-CoA carboxylase carboxyl transferase subunit alpha: accA (C7M52_02573); acetyl-CoA carboxylase carboxyl transferase subunit beta: accD (C7M52_00712); acetyl-CoA carboxylase biotin carboxyl carrier protein: accB (C7M52_03063).
- 3-Hydroxypropionyl-CoA => Propenoyl-CoA. 3-Hydroxypropionyl-CoA <=> Propenoyl-CoA + H2O (R03045, EC 4.2.1.17). Catalysed by 3-hydroxyacyl-CoA dehydrogenase / enoyl-CoA hydratase / 3-hydroxybutyryl-CoA epimerase: fadJ (C7M52_00692); 3-hydroxyacyl-CoA dehydrogenase / enoyl-CoA hydratase / 3-hydroxybutyryl-CoA epimerase / enoyl-CoA isomerase: fadB (C7M52_03840).
- Crotonoyl-CoA <=> (S)-3-Hydroxybutanoyl-CoA. (S)-3-Hydroxybutanoyl-CoA <=> Crotonoyl-CoA + H2O (R03026, EC 4.2.1.17). Catalysed by 3-hydroxyacyl-CoA dehydrogenase / enoyl-CoA hydratase / 3-hydroxybutyryl-CoA epimerase: fadJ; 3-hydroxyacyl-CoA dehydrogenase / enoyl-CoA hydratase / 3-hydroxybutyryl-CoA epimerase / enoyl-CoA isomerase: fadB.
- (S)-3-Hydroxybutanoyl-CoA <=> Acetoacetyl-CoA. (S)-3-Hydroxybutanoyl-CoA + NAD+ <=> Acetoacetyl-CoA + NADH + H+ (R01975, EC 1.1.1.35). Catalysed by 3-hydroxyacyl-CoA dehydrogenase / enoyl-CoA hydratase / 3-hydroxybutyryl-CoA epimerase: fadJ; 3-hydroxyacyl-CoA dehydrogenase / enoyl-CoA hydratase / 3-hydroxybutyryl-CoA epimerase / enoyl-CoA isomerase: fadB.
- Pyruvate => Phosphoenolpyruvate. ATP + Pyruvate + H2O <=> AMP + Phosphoenolpyruvate + Orthophosphate (R00199, EC 2.7.9.2). Catalysed by pyruvate, water dikinase: ppsA (C7M52_01598).
- Hydrogen peroxide => Oxygen. 2 Hydrogen peroxide <=> Oxygen + 2 H2O (R00009, EC 1.11.1.6). Catalysed by catalase: katE (C7M52_01632).
- Glycine => L-Serine. 5,10-Methylenetetrahydrofolate + Glycine + H2O <=> Tetrahydrofolate + L-Serine (R00945, EC 2.1.2.1). Catalysed by glycine hydroxymethyltransferase: glyA1 (C7M52_00486).
- (S)-Malate <=> Pyruvate. (S)-Malate + NAD+ <=> Pyruvate + CO2 + NADH + H+ (R00214, EC 1.1.1.38). Catalysed by malate dehydrogenase (oxaloacetate-decarboxylating): maeA (C7M52_00868).
- Acetate => Acetyl-CoA. ATP + Acetate + CoA <=> AMP + Diphosphate + Acetyl-CoA (R00235, EC 6.2.1.1). Catalysed by acetyl-CoA synthetase: acs (C7M52_03941).
- CO2 => Formate. CO2 + Hydrogen <=> Formate (R12754, EC 1.17.98.5). Catalysed by formate dehydrogenase (hydrogenase) / hydrogen-dependent carbon dioxide reductase: fdhF_1 (C7M52_02870), fdhF_2 (C7M52_02871).
- Formate + Tetrahydrofolate => 10-Formyltetrahydrofolate. Tetrahydrofolate + Formate + ATP <=> ADP + Orthophosphate + 10-Formyltetrahydrofolate (R00943, EC 6.3.4.3). Catalysed by formate--tetrahydrofolate ligase: fhs (C7M52_01054).
- 10-Formyltetrahydrofolate => 5,10-Methenyltetrahydrofolate. 5,10-Methenyltetrahydrofolate + H2O <=> 10-Formyltetrahydrofolate + H+ (R01655, EC 3.5.4.9). Catalysed by methylenetetrahydrofolate dehydrogenase (NADP+) / methenyltetrahydrofolate cyclohydrolase: folD_1 (C7M52_01053), folD_2 (C7M52_02276).
- 5,10-Methenyltetrahydrofolate => 5,10-Methylenetetrahydrofolate. 5,10-Methylenetetrahydrofolate + NADP+ <=> 5,10-Methenyltetrahydrofolate + NADPH (R01220, EC 1.5.1.5). Catalysed by methylenetetrahydrofolate dehydrogenase (NADP+) / methenyltetrahydrofolate cyclohydrolase: folD_1, folD_2.
- 5,10-Methylenetetrahydrofolate => 5-Methyltetrahydrofolate. 5-Methyltetrahydrofolate + NAD+ <=> 5,10-Methylenetetrahydrofolate + NADH + H+ (R07168, EC 1.5.1.54). Catalysed by methylenetetrahydrofolate reductase (NADH): metF (C7M52_03741).
- 3-Oxopropanoate => Acetyl-CoA. 3-Oxopropanoate + CoA + NAD+ <=> Acetyl-CoA + CO2 + NADH + H+ (R00705, EC 1.2.1.18, 1.2.1.27). Catalysed by malonate-semialdehyde dehydrogenase (acetylating) / methylmalonate-semialdehyde dehydrogenase: bauC (C7M52_01014).
- 3-Oxopropanoate => Acetyl-CoA. 3-Oxopropanoate + CoA + NADP+ <=> Acetyl-CoA + CO2 + NADPH + H+ (R00706, EC 1.2.1.18). Catalysed by malonate-semialdehyde dehydrogenase (acetylating) / methylmalonate-semialdehyde dehydrogenase: bauC.
- (S)-Malate <=> Pyruvate + CO2. (S)-Malate + NADP+ <=> Pyruvate + CO2 + NADPH + H+ (R00216, EC 1.1.1.40). Catalysed by malate dehydrogenase (oxaloacetate-decarboxylating)(NADP+): maeB (C7M52_00577).
- D-Ribose 5-phosphate <=> 5-Phospho-alpha-D-ribose 1-diphosphate. ATP + D-Ribose 5-phosphate <=> AMP + 5-Phospho-alpha-D-ribose 1-diphosphate (R01049, EC 2.7.6.1). Catalysed by ribose-phosphate pyrophosphokinase: prs (C7M52_01667).
- 2-Oxoglutarate <=> L-Glutamate. L-Glutamate + NADP+ + H2O <=> 2-Oxoglutarate + Ammonia + NADPH + H+ (R00248, EC 1.4.1.3). Catalysed by glutamate dehydrogenase (NAD(P)+): gdhA (C7M52_01780).
- (Z)-But-2-ene-1,2,3-tricarboxylate <=> (2S,3R)-3-Hydroxybutane-1,2,3-tricarboxylate. (2S,3R)-3-Hydroxybutane-1,2,3-tricarboxylate <=> (Z)-But-2-ene-1,2,3-tricarboxylate + H2O (R04425, EC 4.2.1.99). Catalysed by aconitate hydratase 2 / 2-methylisocitrate dehydratase: acnB_1, acnB_2; aconitate hydratase A / 2-methylisocitrate dehydratase: acnA.
- Pyruvate => Acetyl-CoA. Pyruvate + CoA + NAD+ <=> Acetyl-CoA + CO2 + NADH + H+ (R00209, EC 1.2.1.104). Catalysed by pyruvate dehydrogenase E1 component: aceE (C7M52_02666); dihydrolipoyl dehydrogenase: lpdA; pyruvate dehydrogenase E2 component (dihydrolipoyllysine-residue acetyltransferase): aceF (C7M52_02665).
- Succinate semialdehyde <=> 4-Hydroxybutanoic acid. 4-Hydroxybutanoic acid + NAD+ <=> Succinate semialdehyde + NADH + H+ (R01644, EC 1.1.1.61). Catalysed by 4-hydroxybutyrate dehydrogenase / sulfolactaldehyde 3-reductase: yihU (C7M52_01008).
- 2-Oxoglutarate => Succinyl-CoA. 2-Oxoglutarate + CoA + NAD+ <=> Succinyl-CoA + CO2 + NADH + H+ (R08549, EC 1.2.1.105). Catalysed by 2-oxoglutarate dehydrogenase E1 component: sucA; dihydrolipoyl dehydrogenase: lpdA; 2-oxoglutarate dehydrogenase E2 component (dihydrolipoamide succinyltransferase): sucB.
- alpha-D-Glucose 6-phosphate <=> beta-D-Fructose 6-phosphate (R02740, EC 5.3.1.9). Catalysed by glucose-6-phosphate isomerase: pgi.
- L-Serine => Ammonia + Pyruvate. L-Serine <=> Pyruvate + Ammonia (R00220, EC 4.3.1.17, 4.3.1.19). Catalysed by L-serine dehydratase: sdaA (C7M52_01234); threonine dehydratase: ilvA (C7M52_03772).
- Ammonia => Carbamoyl phosphate. ATP + Ammonia + HCO3- <=> ADP + Carbamoyl phosphate + H2O (R00150, EC 2.7.2.2). Catalysed by carbamate kinase: arcC1 (C7M52_02864).
- Formate => CO2. Formate + NAD+ <=> H+ + CO2 + NADH (R00519, EC 1.17.1.9). Catalysed by formate dehydrogenase major subunit: C7M52_01619; formate dehydrogenase iron-sulfur subunit: fdoH (C7M52_03393); formate dehydrogenase subunit gamma: fdoI (C7M52_03394).
- D-Gluconic acid => 6-Phospho-D-gluconate. ATP + D-Gluconic acid <=> ADP + 6-Phospho-D-gluconate (R01737, EC 2.7.1.12). Catalysed by gluconokinase: gntK (C7M52_03231).
- Formaldehyde => Formate. S-Formylglutathione + H2O <=> Formate + Glutathione (R00527, EC 3.1.2.12). Catalysed by S-formylglutathione hydrolase: yeiG (C7M52_00857).
- Formaldehyde => Formate. S-(Hydroxymethyl)glutathione + NAD+ <=> S-Formylglutathione + NADH + H+ (R06983, EC 1.1.1.284). Catalysed by S-(hydroxymethyl)glutathione dehydrogenase / alcohol dehydrogenase: frmA (C7M52_00858).

This pathway is Carbon metabolism - Mixta theicola.
KEGG pathway mthi01200
Class: Pathway map

Carbon metabolism is the most basic aspect of life. This map presents an overall view of central carbon metabolism, where the number of carbons is shown for each compound denoted by a circle, excluding a cofactor (CoA, CoM, THF, or THMPT) that is replaced by an asterisk. The map contains carbon utilization pathways of glycolysis (map00010), pentose phosphate pathway (map00030), and citrate cycle (map00020), and six known carbon fixation pathways (map00710 and map00720) as well as some pathways of methane metabolism (map00680). The six carbon fixation pathways are: (1) reductive pentose phosphate cycle (Calvin cycle) in plants and cyanobacteria that perform oxygenic photosynthesis, (2) reductive citrate cycle in photosynthetic green sulfur bacteria and some chemolithoautotrophs, (3) 3-hydroxypropionate bi-cycle in photosynthetic green nonsulfur bacteria, two variants of 4-hydroxybutyrate pathways in Crenarchaeota called (4) hydroxypropionate-hydroxybutyrate cycle and (5) dicarboxylate-hydroxybutyrate cycle, and (6) reductive acetyl-CoA pathway in methanogenic bacteria.

[Modules complete in this genome]
- Serine biosynthesis, glycerate-3P => serine (M00020)
- Cysteine biosynthesis, serine => cysteine (M00021)
- Citrate cycle, first carbon oxidation, oxaloacetate => 2-oxoglutarate (M00010)
- Citrate cycle, second carbon oxidation, 2-oxoglutarate => oxaloacetate (M00011)
- Glycolysis, core module involving three-carbon compounds (M00002)
- Pentose phosphate pathway (Pentose phosphate cycle) (M00004)
- PRPP biosynthesis, ribose-5P => PRPP (M00005)
- Pentose phosphate pathway, oxidative phase, glucose-6P => ribulose-5P (M00006)
- Glycolysis (Embden-Meyerhof pathway), glucose => pyruvate (M00001)
- Pentose phosphate pathway, non-oxidative phase, fructose-6P => ribose-5P (M00007)
- Citrate cycle (TCA cycle, Krebs cycle) (M00009)
- Glycine cleavage system (M00621)
- Phosphate acetyltransferase-acetate kinase pathway, acetyl-CoA => acetate (M00579)
- CAM (Crassulacean acid metabolism), dark (M00168)
- Pyruvate oxidation, pyruvate => acetyl-CoA (M00307)
